One subsystem of Escherichia_coli_O85:H1_strain_03-3638_SEED_model (emmamglass/reconstructor), a genome-scale metabolic model of Escherichia coli O85:H1: 136 reactions and 189 genes.
The model file names no subsystems; reactions are grouped by the subsystem or pathway that their identifiers have in BiGG, VMH, KEGG or MetaCyc, so a group may be only a fragment of its pathway.

1. ADNt2r
   H+ [extracellular_0] + Adenosine [extracellular_0] <-> H+ [cytosol_0] + Adenosine [cytosol_0]
   Genes: fig|2848143.3.peg.3789

2. Transport of dicarboxylates extracellular, EC 2.A.56.-.-
   H+ [extracellular_0] + Fumarate [extracellular_0] <-> H+ [cytosol_0] + Fumarate [cytosol_0]
   Genes: fig|2848143.3.peg.3719 or fig|2848143.3.peg.2420 or fig|2848143.3.peg.1406

3. hydrogenase (ubiquinone-8: 2 protons), EC 1.18.99.1
   2 H+ [cytosol_0] + H2 [cytosol_0] + Ubiquinone-8 [cytosol_0] -> 2 H+ [extracellular_0] + Ubiquinol-8 [cytosol_0]
   Genes: fig|2848143.3.peg.4076 and fig|2848143.3.peg.4077 and fig|2848143.3.peg.4075 and fig|2848143.3.peg.4078 and unknown gene and (fig|2848143.3.peg.1063 or fig|2848143.3.peg.1298) and unknown genes and fig|2848143.3.peg.4074 and fig|2848143.3.peg.4073

4. L-methionine R-oxide transport via ABC system
   H2O [cytosol_0] + ATP [cytosol_0] + L-methionine R-oxide [extracellular_0] -> ADP [cytosol_0] + Phosphate [cytosol_0] + H+ [cytosol_0] + L-methionine R-oxide [cytosol_0]
   Genes: unknown gene and fig|2848143.3.peg.1856 and fig|2848143.3.peg.1857

5. Lead (Pb+2) ABC transporter
   H2O [cytosol_0] + ATP [cytosol_0] + Pb [cytosol_0] -> ADP [cytosol_0] + Phosphate [cytosol_0] + H+ [cytosol_0] + Pb [extracellular_0]
   Genes: fig|2848143.3.peg.3265 or fig|2848143.3.peg.1515

6. glycine transport in/out via proton symport, EC 2.A.3.1.-
   Glycine [extracellular_0] + H+ [extracellular_0] <-> Glycine [cytosol_0] + H+ [cytosol_0]
   Genes: fig|2848143.3.peg.2326 or fig|2848143.3.peg.2066

7. deoxyuridine transport in via proton symport
   H+ [extracellular_0] + Deoxyuridine [extracellular_0] <-> H+ [cytosol_0] + Deoxyuridine [cytosol_0]
   Genes: fig|2848143.3.peg.3789

8. phosphate ABC transporter permease protein
   PPi [cytosol_0] + H+ [cytosol_0] -> PPi [extracellular_0] + H+ [extracellular_0]
   Genes: fig|2848143.3.peg.3236 or fig|2848143.3.peg.3750

9. Transport of putrescine extracellular
   H+ [extracellular_0] + Putrescine [extracellular_0] -> H+ [cytosol_0] + Putrescine [cytosol_0]
   Genes: fig|2848143.3.peg.1342

10. putrescine/ornithine antiporter
   Ornithine [cytosol_0] + Putrescine [extracellular_0] <-> Ornithine [extracellular_0] + Putrescine [cytosol_0]
   Genes: fig|2848143.3.peg.1342

11. arginine/ornithine antiporter
   L-Arginine [extracellular_0] + Ornithine [cytosol_0] <-> L-Arginine [cytosol_0] + Ornithine [extracellular_0]
   Genes: fig|2848143.3.peg.2287 or fig|2848143.3.peg.412

12. salicin transport via PEP:Pyr PTS
   Phosphoenolpyruvate [cytosol_0] + Salicin [extracellular_0] <-> Pyruvate [cytosol_0] + Salicin-6P [cytosol_0]
   Genes: unknown gene and fig|2848143.3.peg.2918 and (fig|2848143.3.peg.4404 or fig|2848143.3.peg.4374 or fig|2848143.3.peg.2679) and fig|2848143.3.peg.2918 and fig|2848143.3.peg.2918

13. D-glucosamine transport via PEP:Pyr PTS
   Phosphoenolpyruvate [cytosol_0] + GLUM [extracellular_0] <-> Pyruvate [cytosol_0] + D-Glucosamine phosphate [cytosol_0]
   Genes: unknown gene and (fig|2848143.3.peg.4404 or fig|2848143.3.peg.4374 or fig|2848143.3.peg.2679)

14. D-fructose transport via PEP:Pyr PTS
   Phosphoenolpyruvate [cytosol_0] + D-Fructose [extracellular_0] <-> Pyruvate [cytosol_0] + D-fructose-1-phosphate [cytosol_0]
   Genes: unknown gene and (fig|2848143.3.peg.2679 or fig|2848143.3.peg.4374 or fig|2848143.3.peg.4404) and fig|2848143.3.peg.4611 and fig|2848143.3.peg.4613 and fig|2848143.3.peg.4613

15. mannitol transport via PEP:Pyr PTS
   Phosphoenolpyruvate [cytosol_0] + D-Mannitol [extracellular_0] <-> Pyruvate [cytosol_0] + D-mannitol-1-phosphate [cytosol_0]
   Genes: fig|2848143.3.peg.3102 and unknown gene and (fig|2848143.3.peg.4374 or fig|2848143.3.peg.4404 or fig|2848143.3.peg.2679) and (fig|2848143.3.peg.3102 or fig|2848143.3.peg.3825) and (fig|2848143.3.peg.3102 or fig|2848143.3.peg.3825)

16. maltose transport via PEP:Pyr PTS
   Phosphoenolpyruvate [cytosol_0] + Maltose [extracellular_0] <-> Pyruvate [cytosol_0] + maltose-6-phosphate [cytosol_0]
   Genes: fig|2848143.3.peg.2589 or ((fig|2848143.3.peg.395 or fig|2848143.3.peg.396 or fig|2848143.3.peg.3935) and (fig|2848143.3.peg.395 or fig|2848143.3.peg.3935 or fig|2848143.3.peg.396) and unknown gene and (fig|2848143.3.peg.4404 or fig|2848143.3.peg.4374 or fig|2848143.3.peg.2679))

17. sucrose transport via PEP:Pyr PTS
   Phosphoenolpyruvate [cytosol_0] + Sucrose [extracellular_0] <-> Pyruvate [cytosol_0] + 6-Phosphosucrose [cytosol_0]
   Genes: unknown genes and (fig|2848143.3.peg.2679 or fig|2848143.3.peg.4404 or fig|2848143.3.peg.4374)

18. Galactitol transport via PEP:Pyr PTS
   Phosphoenolpyruvate [cytosol_0] + Dulcose [extracellular_0] <-> Pyruvate [cytosol_0] + Galactitol 1-phosphate [cytosol_0]
   Genes: (fig|2848143.3.peg.4689 or fig|2848143.3.peg.4843) and (fig|2848143.3.peg.4688 or fig|2848143.3.peg.4842 or fig|2848143.3.peg.4837) and unknown gene and (fig|2848143.3.peg.2679 or fig|2848143.3.peg.4404 or fig|2848143.3.peg.4374) and (fig|2848143.3.peg.4690 or fig|2848143.3.peg.4839 or fig|2848143.3.peg.4844)

19. N-Acetyl-D-glucosamine transport via PEP:Pyr PTS
   Phosphoenolpyruvate [cytosol_0] + N-Acetyl-D-glucosamine [extracellular_0] <-> Pyruvate [cytosol_0] + N-Acetyl-D-glucosamine 6-phosphate [cytosol_0]
   Genes: fig|2848143.3.peg.1363 and fig|2848143.3.peg.1363 and unknown gene and (fig|2848143.3.peg.4374 or fig|2848143.3.peg.4404 or fig|2848143.3.peg.2679)

20. arbutin transport via PEP:Pyr PTS
   Phosphoenolpyruvate [cytosol_0] + Ursin [extracellular_0] <-> Pyruvate [cytosol_0] + Arbutin-6P [cytosol_0]
   Genes: fig|2848143.3.peg.2918 and fig|2848143.3.peg.2918 and (fig|2848143.3.peg.2679 or fig|2848143.3.peg.4404 or fig|2848143.3.peg.4374) and fig|2848143.3.peg.2918 and unknown gene

21. D-sorbitol transport via PEP:Pyr PTS
   Phosphoenolpyruvate [cytosol_0] + Sorbitol [extracellular_0] <-> Pyruvate [cytosol_0] + Sorbitol 6-phosphate [cytosol_0]
   Genes: (fig|2848143.3.peg.2679 or fig|2848143.3.peg.4374 or fig|2848143.3.peg.4404) and unknown genes and fig|2848143.3.peg.4098 and fig|2848143.3.peg.4096

22. D-mannose transport via PEP:Pyr PTS
   Phosphoenolpyruvate [cytosol_0] + D-Mannose [extracellular_0] <-> Pyruvate [cytosol_0] + D-mannose-6-phosphate [cytosol_0]
   Genes: fig|2848143.3.peg.189 or (fig|2848143.3.peg.191 and fig|2848143.3.peg.190 and unknown gene and (fig|2848143.3.peg.2679 or fig|2848143.3.peg.4374 or fig|2848143.3.peg.4404) and fig|2848143.3.peg.191)

23. D glucose transport via PEP Pyr PTS
   D-Glucose [extracellular_0] + Phosphoenolpyruvate [cytosol_0] <-> Pyruvate [cytosol_0] + D-glucose-6-phosphate [cytosol_0]
   Genes: (fig|2848143.3.peg.4373 and fig|2848143.3.peg.947 and fig|2848143.3.peg.947) or ((fig|2848143.3.peg.2679 or fig|2848143.3.peg.4404 or fig|2848143.3.peg.4374) and fig|2848143.3.peg.4373 and unknown gene and fig|2848143.3.peg.947 and fig|2848143.3.peg.947) or ((fig|2848143.3.peg.3935 or fig|2848143.3.peg.396 or fig|2848143.3.peg.395) and (fig|2848143.3.peg.395 or fig|2848143.3.peg.3935 or fig|2848143.3.peg.396))

24. trehalose transport via PEP:Pyr PTS
   Phosphoenolpyruvate [cytosol_0] + TRHL [extracellular_0] <-> Pyruvate [cytosol_0] + Trehalose 6-phosphate [cytosol_0]
   Genes: (fig|2848143.3.peg.2679 or fig|2848143.3.peg.4374 or fig|2848143.3.peg.4404) and unknown gene and fig|2848143.3.peg.2296 and fig|2848143.3.peg.2296

25. cellobiose transport via PEP:Pyr PTS
   Phosphoenolpyruvate [cytosol_0] + CELB [extracellular_0] <-> Pyruvate [cytosol_0] + cellobiose 6-phoshate [cytosol_0]
   Genes: (fig|2848143.3.peg.526 and fig|2848143.3.peg.525) or fig|2848143.3.peg.524

26. Glucose-6-phosphate transport via phosphate antiport
   2 Phosphate [cytosol_0] + D-glucose-6-phosphate [extracellular_0] <-> 2 Phosphate [extracellular_0] + D-glucose-6-phosphate [cytosol_0]
   Genes: fig|2848143.3.peg.2974

27. Mannose-6-phosphate transport via phosphate antiport
   2 Phosphate [cytosol_0] + D-mannose-6-phosphate [extracellular_0] <-> 2 Phosphate [extracellular_0] + D-mannose-6-phosphate [cytosol_0]
   Genes: fig|2848143.3.peg.2974

28. THRt2
   H+ [extracellular_0] + L-Threonine [extracellular_0] <-> H+ [cytosol_0] + L-Threonine [cytosol_0]
   Genes: fig|2848143.3.peg.3612

29. Cadmium translocating P type ATPase, EC 3.6.3.3, 3.6.3.46, 3.A.3.-.-
   H2O [cytosol_0] + ATP [cytosol_0] + Cd2+ [cytosol_0] -> ADP [cytosol_0] + Phosphate [cytosol_0] + H+ [cytosol_0] + Cd2+ [extracellular_0]
   Genes: fig|2848143.3.peg.3265 or fig|2848143.3.peg.1515

30. Cob(1)alamin transport via ABC system, EC 3.6.3.33
   H2O [cytosol_0] + ATP [cytosol_0] + Cbl [extracellular_0] -> ADP [cytosol_0] + Phosphate [cytosol_0] + H+ [cytosol_0] + Cbl [cytosol_0]
   Genes: unknown genes and fig|2848143.3.peg.2657

31. Lysine/Cadaverine antiporter
   L-Lysine [extracellular_0] + H+ [extracellular_0] + Cadaverine [cytosol_0] <-> L-Lysine [cytosol_0] + H+ [cytosol_0] + Cadaverine [extracellular_0]
   Genes: fig|2848143.3.peg.2409

32. L-lysine reversible transport via proton symport
   L-Lysine [extracellular_0] + H+ [extracellular_0] <-> L-Lysine [cytosol_0] + H+ [cytosol_0]
   Genes: fig|2848143.3.peg.4623

33. INSt2r
   H+ [extracellular_0] + Inosine [extracellular_0] <-> H+ [cytosol_0] + Inosine [cytosol_0]
   Genes: fig|2848143.3.peg.3789

34. ATP phosphohydrolase glycerol 3 phosphate importing, EC 3.6.3.20, 7.6.2.j
   H2O [cytosol_0] + ATP [cytosol_0] + Glycerol-3-phosphate [extracellular_0] -> ADP [cytosol_0] + Phosphate [cytosol_0] + H+ [cytosol_0] + Glycerol-3-phosphate [cytosol_0]
   Genes: fig|2848143.3.peg.3285 or fig|2848143.3.peg.3284 or fig|2848143.3.peg.3283

35. glycerol-3-phosphate transport in via proton symport
   H+ [extracellular_0] + Glycerol-3-phosphate [extracellular_0] <-> H+ [cytosol_0] + Glycerol-3-phosphate [cytosol_0]
   Genes: fig|2848143.3.peg.4537

36. H2Ot5
   H2O [cytosol_0] -> H2O [extracellular_0]
   Genes: unknown gene

37. Na plus glutamate symport
   L-Glutamate [extracellular_0] + Na+ [extracellular_0] <-> L-Glutamate [cytosol_0] + Na+ [cytosol_0]
   Genes: fig|2848143.3.peg.3048

38. 4-aminobutyrate/glutamate antiport
   L-Glutamate [extracellular_0] + GABA [cytosol_0] <-> L-Glutamate [cytosol_0] + GABA [extracellular_0]
   Genes: fig|2848143.3.peg.564

39. Proline specific permease
   H+ [extracellular_0] + GABA [extracellular_0] <-> H+ [cytosol_0] + GABA [cytosol_0]
   Genes: fig|2848143.3.peg.4137

40. Glucose dehydrogenase (ubiquinone-8 as acceptor)
   H2O [cytosol_0] + D-Glucose [cytosol_0] + Ubiquinone-8 [extracellular_0] -> H+ [cytosol_0] + GLCN [cytosol_0] + Ubiquinol-8 [extracellular_0]
   Genes: fig|2848143.3.peg.1197 or fig|2848143.3.peg.1934

41. D gluconate transport via proton symport reversible
   H+ [extracellular_0] + GLCN [extracellular_0] <-> H+ [cytosol_0] + GLCN [cytosol_0]
   Genes: fig|2848143.3.peg.2269 or fig|2848143.3.peg.3326

42. Transport of cytidine extracellular
   H+ [extracellular_0] + Cytidine [extracellular_0] <-> H+ [cytosol_0] + Cytidine [cytosol_0]
   Genes: fig|2848143.3.peg.3789

43. calcium transport in/out via proton antiporter, EC 2.A.19.-.-
   Ca2+ [cytosol_0] + H+ [extracellular_0] <-> Ca2+ [extracellular_0] + H+ [cytosol_0]
   Genes: fig|2848143.3.peg.774

44. NAD(P) transhydrogenase, EC 1.6.1.1
   NADH [cytosol_0] + NADP [cytosol_0] + 2 H+ [extracellular_0] <-> NAD [cytosol_0] + NADPH [cytosol_0] + 2 H+ [cytosol_0]
   Genes: (fig|2848143.3.peg.415 and unknown gene) or fig|2848143.3.peg.2663

45. L-idonate transport via proton symport, reversible, EC 3.6.3.-
   H+ [extracellular_0] + L-Idonate [extracellular_0] <-> H+ [cytosol_0] + L-Idonate [cytosol_0]
   Genes: fig|2848143.3.peg.2269

46. Transport of thymidine extracellular
   H+ [extracellular_0] + Thymidine [extracellular_0] <-> H+ [cytosol_0] + Thymidine [cytosol_0]
   Genes: fig|2848143.3.peg.3789

47. Ammonia transport via diffusion
   NH3 [extracellular_0] <-> NH3 [cytosol_0]
   Genes: fig|2848143.3.peg.1550

48. Xanthosine transport via proton symport
   H+ [extracellular_0] + Xanthosine [extracellular_0] <-> H+ [cytosol_0] + Xanthosine [cytosol_0]
   Genes: fig|2848143.3.peg.4386

49. NMN permease
   Nicotinamide ribonucleotide [extracellular_0] <-> Nicotinamide ribonucleotide [cytosol_0]
   Genes: fig|2848143.3.peg.1286

50. nonpolar amino acid transporting ATPase, EC 3.6.3.22
   H2O [cytosol_0] + ATP [cytosol_0] + L-Methionine [extracellular_0] -> ADP [cytosol_0] + Phosphate [cytosol_0] + L-Methionine [cytosol_0] + H+ [cytosol_0]
   Genes: fig|2848143.3.peg.1857 and unknown gene and fig|2848143.3.peg.1856

51. cytochrome oxidase bo3 (ubiquinol-8: 2.5 protons)
   0.5 O2 [cytosol_0] + 2.5 H+ [cytosol_0] + Ubiquinol-8 [cytosol_0] -> H2O [cytosol_0] + 2.5 H+ [extracellular_0] + Ubiquinone-8 [cytosol_0]
   Genes: fig|2848143.3.peg.1572 or fig|2848143.3.peg.1574 or fig|2848143.3.peg.1575 or fig|2848143.3.peg.1573 or ((fig|2848143.3.peg.1062 or fig|2848143.3.peg.1297) and (fig|2848143.3.peg.1063 or fig|2848143.3.peg.1298)) or unknown genes and fig|2848143.3.peg.1308 and unknown gene)

52. Transport of deoxyadenosine extracellular
   H+ [extracellular_0] + Deoxyadenosine [extracellular_0] <-> H+ [cytosol_0] + Deoxyadenosine [cytosol_0]
   Genes: unknown gene and fig|2848143.3.peg.3789

53. zinc transport via ABC system, EC 3.A.1.15.-, 7.2.2.s
   H2O [cytosol_0] + ATP [cytosol_0] + Zn2+ [extracellular_0] -> ADP [cytosol_0] + Phosphate [cytosol_0] + Zn2+ [cytosol_0] + H+ [cytosol_0]
   Genes: fig|2848143.3.peg.146 and unknown genes

54. FE3t4
   fe3 [extracellular_0] -> fe3 [cytosol_0]
   Genes: fig|2848143.3.peg.1020 and fig|2848143.3.peg.1021

55. Uridine permease
   H+ [extracellular_0] + Uridine [extracellular_0] <-> H+ [cytosol_0] + Uridine [cytosol_0]
   Genes: fig|2848143.3.peg.3789

56. Hexadecanoate transport via proton symport
   H+ [extracellular_0] + Palmitate [extracellular_0] <-> H+ [cytosol_0] + Palmitate [cytosol_0]
   Genes: fig|2848143.3.peg.4433

57. ATP phosphohydrolase polar amino acid importing, EC 3.6.3.21
   H2O [cytosol_0] + ATP [cytosol_0] + L-Histidine [extracellular_0] -> ADP [cytosol_0] + Phosphate [cytosol_0] + H+ [cytosol_0] + L-Histidine [cytosol_0]
   Genes: fig|2848143.3.peg.4468 or fig|2848143.3.peg.4470 or fig|2848143.3.peg.4469

58. Transport of deoxycytidine extracellular
   H+ [extracellular_0] + Deoxycytidine [extracellular_0] <-> H+ [cytosol_0] + Deoxycytidine [cytosol_0]
   Genes: fig|2848143.3.peg.3789

59. 2-dehydro-3-deoxy-D-gluconate transport via proton symport, reversible
   H+ [extracellular_0] + 2-keto-3-deoxygluconate [extracellular_0] <-> H+ [cytosol_0] + 2-keto-3-deoxygluconate [cytosol_0]
   Genes: fig|2848143.3.peg.2723

60. D serine transport via proton symport, EC 2.A.3.1.-
   H+ [extracellular_0] + D-Serine [extracellular_0] <-> H+ [cytosol_0] + D-Serine [cytosol_0]
   Genes: fig|2848143.3.peg.2326

61. spermidine transport via ABC system, EC 3.6.3.31
   H2O [cytosol_0] + ATP [cytosol_0] + Spermidine [extracellular_0] -> ADP [cytosol_0] + Phosphate [cytosol_0] + H+ [cytosol_0] + Spermidine [cytosol_0]
   Genes: unknown genes and fig|2848143.3.peg.1179 and fig|2848143.3.peg.1177 and unknown genes and fig|2848143.3.peg.1178

62. SERt2, EC 2.A.42.-.-
   L-Serine [extracellular_0] + H+ [extracellular_0] <-> L-Serine [cytosol_0] + H+ [cytosol_0]
   Genes: fig|2848143.3.peg.2326 or fig|2848143.3.peg.3977

63. Pantothenate sodium symporter
   PAN [extracellular_0] + Na+ [extracellular_0] <-> PAN [cytosol_0] + Na+ [cytosol_0]
   Genes: fig|2848143.3.peg.3478

64. ferrichrome transport via ABC system
   H2O [cytosol_0] + ATP [cytosol_0] + Ferrichrome [extracellular_0] -> ADP [cytosol_0] + Phosphate [cytosol_0] + H+ [cytosol_0] + Ferrichrome [cytosol_0]
   Genes: unknown gene and fig|2848143.3.peg.1903 and fig|2848143.3.peg.1904 and fig|2848143.3.peg.1902

65. D methionine transport via ABC system, EC 7.4.2.j
   H2O [cytosol_0] + ATP [cytosol_0] + D-Methionine [extracellular_0] -> ADP [cytosol_0] + Phosphate [cytosol_0] + H+ [cytosol_0] + D-Methionine [cytosol_0]
   Genes: fig|2848143.3.peg.1857 and fig|2848143.3.peg.1856 and unknown gene

66. Aspartate-H+ symport
   L-Aspartate [extracellular_0] + H+ [extracellular_0] <-> L-Aspartate [cytosol_0] + H+ [cytosol_0]
   Genes: unknown gene and fig|2848143.3.peg.2420

67. formate dehydrogenase (quinone-8: 2 protons), EC 1.2.2.1
   Formate [cytosol_0] + 3 H+ [cytosol_0] + Ubiquinone-8 [cytosol_0] -> CO2 [cytosol_0] + 2 H+ [extracellular_0] + Ubiquinol-8 [cytosol_0]
   Genes: fig|2848143.3.peg.2741 and (fig|2848143.3.peg.2738 or fig|2848143.3.peg.2739) and fig|2848143.3.peg.2740 and fig|2848143.3.peg.576 and fig|2848143.3.peg.2465 and fig|2848143.3.peg.578 and fig|2848143.3.peg.577

68. L-alanine transport in via proton symport
   L-Alanine [extracellular_0] + H+ [extracellular_0] <-> L-Alanine [cytosol_0] + H+ [cytosol_0]
   Genes: fig|2848143.3.peg.2066

69. deoxyguanosine transport in via proton symport
   H+ [extracellular_0] + Deoxyguanosine [extracellular_0] <-> H+ [cytosol_0] + Deoxyguanosine [cytosol_0]
   Genes: fig|2848143.3.peg.3789

70. putrescine transport via ABC system, EC 3.6.3.31
   H2O [cytosol_0] + ATP [cytosol_0] + Putrescine [extracellular_0] -> ADP [cytosol_0] + Phosphate [cytosol_0] + H+ [cytosol_0] + Putrescine [cytosol_0]
   Genes: fig|2848143.3.peg.1179 and unknown genes and fig|2848143.3.peg.1177 and unknown gene and fig|2848143.3.peg.1178 and unknown gene

71. D glucuronate transport via proton symport reversible, EC 2.A.1.14.-
   H+ [extracellular_0] + Glucuronate [extracellular_0] <-> H+ [cytosol_0] + Glucuronate [cytosol_0]
   Genes: fig|2848143.3.peg.3633 or fig|2848143.3.peg.2335

72. Xanthine ion-coupled transport, EC 2.A.40.-.-
   H+ [extracellular_0] + XAN [extracellular_0] <-> H+ [cytosol_0] + XAN [cytosol_0]
   Genes: fig|2848143.3.peg.3879 or fig|2848143.3.peg.3047

73. NADH dehydrogenase (ubiquinone-8 & 3.5 protons), EC 1.6.5.3
   NADH [cytosol_0] + 4.5 H+ [cytosol_0] + Ubiquinone-8 [cytosol_0] <-> NAD [cytosol_0] + 3.5 H+ [extracellular_0] + Ubiquinol-8 [cytosol_0]
   Genes: fig|2848143.3.peg.4491 and fig|2848143.3.peg.4501 and fig|2848143.3.peg.4496 and fig|2848143.3.peg.4492 and fig|2848143.3.peg.4492 and fig|2848143.3.peg.4502 and fig|2848143.3.peg.4499 and fig|2848143.3.peg.4495 and fig|2848143.3.peg.4498 and fig|2848143.3.peg.4494 and fig|2848143.3.peg.4493 and fig|2848143.3.peg.4497 and fig|2848143.3.peg.4490 and fig|2848143.3.peg.4500

74. L-asparagine transport in via proton symport
   H+ [extracellular_0] + L-Asparagine [extracellular_0] <-> H+ [cytosol_0] + L-Asparagine [cytosol_0]
   Genes: fig|2848143.3.peg.2420

75. allantoin transport in via proton symport
   H+ [extracellular_0] + Allantoin [extracellular_0] <-> H+ [cytosol_0] + Allantoin [cytosol_0]
   Genes: fig|2848143.3.peg.2815 or fig|2848143.3.peg.1490

76. 3-phenylpropionate transport via proton symport, reversible
   H+ [extracellular_0] + Phenylpropanoate [extracellular_0] <-> H+ [cytosol_0] + Phenylpropanoate [cytosol_0]
   Genes: fig|2848143.3.peg.4271

77. deoxyinosine transport in via proton symport
   H+ [extracellular_0] + Deoxyinosine [extracellular_0] <-> H+ [cytosol_0] + Deoxyinosine [cytosol_0]
   Genes: fig|2848143.3.peg.3789

78. ATP phosphohydrolase disaccharide importing, EC 3.6.3.18
   H2O [cytosol_0] + ATP [cytosol_0] + Amylotriose [extracellular_0] -> ADP [cytosol_0] + Phosphate [cytosol_0] + H+ [cytosol_0] + Amylotriose [cytosol_0]
   Genes: fig|2848143.3.peg.2589 or (fig|2848143.3.peg.2590 and unknown genes

79. D galacturonate transport via proton symport reversible, EC 2.A.1.14.-
   H+ [extracellular_0] + D-Galacturonate [extracellular_0] <-> H+ [cytosol_0] + D-Galacturonate [cytosol_0]
   Genes: fig|2848143.3.peg.2335 or fig|2848143.3.peg.3633

80. D alanine transport via proton symport, EC 2.A.3.1.-
   H+ [extracellular_0] + D-Alanine [extracellular_0] <-> H+ [cytosol_0] + D-Alanine [cytosol_0]
   Genes: fig|2848143.3.peg.2326 or (fig|2848143.3.peg.2326 and unknown gene)

81. D-galactose transport in via proton symport
   H+ [extracellular_0] + Galactose [extracellular_0] <-> H+ [cytosol_0] + Galactose [cytosol_0]
   Genes: fig|2848143.3.peg.3811

82. cytosine transport in via proton symport
   H+ [extracellular_0] + Cytosine [extracellular_0] <-> H+ [cytosol_0] + Cytosine [cytosol_0]
   Genes: (unknown gene and fig|2848143.3.peg.1656) or fig|2848143.3.peg.2815

83. D-galactonate transport via proton symport, reversible
   H+ [extracellular_0] + D-Galactonate [extracellular_0] <-> H+ [cytosol_0] + D-Galactonate [cytosol_0]
   Genes: fig|2848143.3.peg.2950

84. K plus importing ATPase, EC 3.6.3.10, 3.6.3.12, 7.2.2.d
   H2O [cytosol_0] + ATP [cytosol_0] + K+ [extracellular_0] -> ADP [cytosol_0] + Phosphate [cytosol_0] + H+ [cytosol_0] + K+ [cytosol_0]
   Genes: fig|2848143.3.peg.1334 or fig|2848143.3.peg.1333 or fig|2848143.3.peg.1335

85. Thiamine transporter
   H+ [extracellular_0] + Thiamin [extracellular_0] <-> H+ [cytosol_0] + Thiamin [cytosol_0]
   Genes: fig|2848143.3.peg.2815

86. Maltose-ABC transport, EC 3.6.3.18, 3.6.3.19, 3.A.1.1.-
   H2O [cytosol_0] + ATP [cytosol_0] + Maltose [extracellular_0] -> ADP [cytosol_0] + Phosphate [cytosol_0] + H+ [cytosol_0] + Maltose [cytosol_0]
   Genes: fig|2848143.3.peg.2589 or fig|2848143.3.peg.2590

87. L-lactate reversible transport via proton symport
   H+ [extracellular_0] + L-Lactate [extracellular_0] <-> H+ [cytosol_0] + L-Lactate [cytosol_0]
   Genes: fig|2848143.3.peg.3095

88. Inorganic phosphate transporter, EC 2.A.20.-.-
   Phosphate [cytosol_0] + H+ [cytosol_0] -> Phosphate [extracellular_0] + H+ [extracellular_0]
   Genes: fig|2848143.3.peg.3750 or fig|2848143.3.peg.3236

89. L-tryptophan transport in via proton symport, EC 2.A.3.1.-
   L-Tryptophan [extracellular_0] + H+ [extracellular_0] <-> L-Tryptophan [cytosol_0] + H+ [cytosol_0]
   Genes: fig|2848143.3.peg.3573 or fig|2848143.3.peg.1952 or fig|2848143.3.peg.2930

90. sulfate transporting ATPase, EC 3.6.3.25
   H2O [cytosol_0] + ATP [cytosol_0] + Sulfate [extracellular_0] -> ADP [cytosol_0] + Phosphate [cytosol_0] + Sulfate [cytosol_0] + H+ [cytosol_0]
   Genes: fig|2848143.3.peg.4377 or (fig|2848143.3.peg.4368 and fig|2848143.3.peg.4369 and fig|2848143.3.peg.4367 and fig|2848143.3.peg.4366)

91. ATP phosphohydrolase ferric ion transporting, EC 3.6.3.30, 7.2.2.e
   H2O [cytosol_0] + ATP [cytosol_0] + fe3 [extracellular_0] -> ADP [cytosol_0] + Phosphate [cytosol_0] + H+ [cytosol_0] + fe3 [cytosol_0]
   Genes: unknown gene

92. Proton sodium antiport
   H+ [cytosol_0] + Na+ [extracellular_0] <-> H+ [extracellular_0] + Na+ [cytosol_0]
   Genes: fig|2848143.3.peg.2054 or (unknown gene and fig|2848143.3.peg.2155)

93. Nitrate reductase (Menaquinol-8)
   2 H+ [cytosol_0] + Nitrate [cytosol_0] + Menaquinol 8 [cytosol_0] <-> H2O [cytosol_0] + 2 H+ [extracellular_0] + Nitrite [cytosol_0] + Menaquinone 8 [cytosol_0]
   Genes: fig|2848143.3.peg.3375 or ((fig|2848143.3.peg.582 or fig|2848143.3.peg.764) and (fig|2848143.3.peg.581 or fig|2848143.3.peg.765) and (fig|2848143.3.peg.583 or fig|2848143.3.peg.763) and (fig|2848143.3.peg.584 or fig|2848143.3.peg.762))

94. Tetradecanoate transport via proton symport
   H+ [extracellular_0] + Myristic acid [extracellular_0] <-> H+ [cytosol_0] + Myristic acid [cytosol_0]
   Genes: fig|2848143.3.peg.4433

95. manganese transport in via proton symport, EC 2.A.55.-.-
   Mn2+ [extracellular_0] + H+ [extracellular_0] -> Mn2+ [cytosol_0] + H+ [cytosol_0]
   Genes: fig|2848143.3.peg.4396

96. cobalt transport in/out via permease (no H+)
   Co2+ [cytosol_0] <-> Co2+ [extracellular_0]
   Genes: fig|2848143.3.peg.2831

97. Guanosine ion-coupled transport
   H+ [extracellular_0] + Guanosine [extracellular_0] <-> H+ [cytosol_0] + Guanosine [cytosol_0]
   Genes: fig|2848143.3.peg.3789

98. Nitrate reductase (Ubiquinol-8), EC 1.7.99.4
   2 H+ [cytosol_0] + Nitrate [cytosol_0] + Ubiquinol-8 [cytosol_0] -> H2O [cytosol_0] + 2 H+ [extracellular_0] + Nitrite [cytosol_0] + Ubiquinone-8 [cytosol_0]
   Genes: ((fig|2848143.3.peg.764 or fig|2848143.3.peg.582) and (fig|2848143.3.peg.763 or fig|2848143.3.peg.583) and (fig|2848143.3.peg.765 or fig|2848143.3.peg.581) and (fig|2848143.3.peg.762 or fig|2848143.3.peg.584)) or (fig|2848143.3.peg.4574 and fig|2848143.3.peg.4575 and fig|2848143.3.peg.4576 and fig|2848143.3.peg.4573)

99. L-methionine S-oxide transport via ABC system
   H2O [cytosol_0] + ATP [cytosol_0] + L-Methionine S-oxide [extracellular_0] -> ADP [cytosol_0] + Phosphate [cytosol_0] + H+ [cytosol_0] + L-Methionine S-oxide [cytosol_0]
   Genes: fig|2848143.3.peg.1857 and unknown gene and fig|2848143.3.peg.1856

100. chlorideion transport out via diffusion
   Cl- [cytosol_0] <-> Cl- [extracellular_0]
   Genes: fig|2848143.3.peg.4398

101. Transport of a ketoglutarate extracellular, EC 2.A.1.6.-
   2-Oxoglutarate [extracellular_0] + H+ [extracellular_0] <-> 2-Oxoglutarate [cytosol_0] + H+ [cytosol_0]
   Genes: fig|2848143.3.peg.4222

102. Mercury (Hg+2) ABC transporter
   H2O [cytosol_0] + ATP [cytosol_0] + Hg2+ [cytosol_0] -> ADP [cytosol_0] + Phosphate [cytosol_0] + H+ [cytosol_0] + Hg2+ [extracellular_0]
   Genes: fig|2848143.3.peg.3265 or fig|2848143.3.peg.1515

103. ethanolamine transport in/out via proton symport, EC 2.A.3.5.-
   H+ [extracellular_0] + Aminoethanol [extracellular_0] <-> H+ [cytosol_0] + Aminoethanol [cytosol_0]
   Genes: fig|2848143.3.peg.4350

104. Fe(III)dicitrate-ABC transport, EC 3.6.3.34, 7.2.2.r
   H2O [cytosol_0] + ATP [cytosol_0] + Fe(III)dicitrate [extracellular_0] -> ADP [cytosol_0] + Phosphate [cytosol_0] + H+ [cytosol_0] + Fe(III)dicitrate [cytosol_0]
   Genes: fig|2848143.3.peg.4797 and unknown gene

105. phosphate transport inout via three Na plus symporter, EC 2.A.58.-.-
   Phosphate [extracellular_0] + 3 Na+ [extracellular_0] <-> Phosphate [cytosol_0] + 3 Na+ [cytosol_0]
   Genes: fig|2848143.3.peg.2613

106. ATP phosphohydrolase polar amino acid importing, EC 3.6.3.21, 3.A.1.3.-
   H2O [cytosol_0] + ATP [cytosol_0] + L-Arginine [extracellular_0] -> ADP [cytosol_0] + Phosphate [cytosol_0] + L-Arginine [cytosol_0] + H+ [cytosol_0]
   Genes: fig|2848143.3.peg.1172 or fig|2848143.3.peg.1170 or fig|2848143.3.peg.1173

107. cytochrome oxidase bd (menaquinol-8: 2 protons)
   0.5 O2 [cytosol_0] + 2 H+ [cytosol_0] + Menaquinol 8 [cytosol_0] -> H2O [cytosol_0] + 2 H+ [extracellular_0] + Menaquinone 8 [cytosol_0]
   Genes: fig|2848143.3.peg.1572 or (fig|2848143.3.peg.1298 or fig|2848143.3.peg.1063) or fig|2848143.3.peg.1574 or (fig|2848143.3.peg.1062 or fig|2848143.3.peg.1297) or fig|2848143.3.peg.1308 or fig|2848143.3.peg.1575 or fig|2848143.3.peg.1573

108. glycolate transport via proton symport reversible
   H+ [extracellular_0] + Glycolate [extracellular_0] <-> H+ [cytosol_0] + Glycolate [cytosol_0]
   Genes: fig|2848143.3.peg.3770

109. thiosulfate transport via ABC system, EC 3.6.3.25, 7.3.2.d
   H2O [cytosol_0] + ATP [cytosol_0] + H2S2O3 [extracellular_0] -> ADP [cytosol_0] + Phosphate [cytosol_0] + H+ [cytosol_0] + H2S2O3 [cytosol_0]
   Genes: fig|2848143.3.peg.4366 or fig|2848143.3.peg.4369

110. maltohexaose transport via ABC system
   H2O [cytosol_0] + ATP [cytosol_0] + Maltohexaose [extracellular_0] -> ADP [cytosol_0] + Phosphate [cytosol_0] + H+ [cytosol_0] + Maltohexaose [cytosol_0]
   Genes: fig|2848143.3.peg.2589 or fig|2848143.3.peg.2590

111. TYRt6, EC 2.A.3.1.-
   H+ [extracellular_0] + L-Tyrosine [extracellular_0] <-> H+ [cytosol_0] + L-Tyrosine [cytosol_0]
   Genes: fig|2848143.3.peg.1952 or fig|2848143.3.peg.92

112. ABC type manganese permease complex, EC 3.6.3.35, 3.A.1.15.-, 7.2.2.c
   H2O [cytosol_0] + ATP [cytosol_0] + Mn2+ [extracellular_0] -> ADP [cytosol_0] + Phosphate [cytosol_0] + Mn2+ [cytosol_0] + H+ [cytosol_0]
   Genes: fig|2848143.3.peg.846 and fig|2848143.3.peg.847 and (fig|2848143.3.peg.647 or fig|2848143.3.peg.848) and fig|2848143.3.peg.845

113. O2 transport via diffusion
   O2 [extracellular_0] <-> O2 [cytosol_0]
   Genes: unknown gene

114. choline transport via proton symport
   H+ [extracellular_0] + Choline [extracellular_0] <-> H+ [cytosol_0] + Choline [cytosol_0]
   Genes: fig|2848143.3.peg.1677

115. Uracil permease, EC 2.A.40.-.-
   H+ [extracellular_0] + Uracil [extracellular_0] <-> H+ [cytosol_0] + Uracil [cytosol_0]
   Genes: fig|2848143.3.peg.2815 or fig|2848143.3.peg.4314

116. ATP phosphohydrolase polar amino acid importing, EC 3.6.3.21, 7.4.2.1
   H2O [cytosol_0] + ATP [cytosol_0] + L-Glutamine [extracellular_0] -> ADP [cytosol_0] + Phosphate [cytosol_0] + L-Glutamine [cytosol_0] + H+ [cytosol_0]
   Genes: fig|2848143.3.peg.1225

117. Octadecanoate transport via proton symport
   H+ [extracellular_0] + ocdca [extracellular_0] <-> H+ [cytosol_0] + ocdca [cytosol_0]
   Genes: fig|2848143.3.peg.4433

118. Potassium uptake, EC 1.A.1.-.-
   K+ [extracellular_0] <-> K+ [cytosol_0]
   Genes: fig|2848143.3.peg.1226

119. Lactose transport via proton symport
   H+ [extracellular_0] + LACT [extracellular_0] <-> H+ [cytosol_0] + LACT [cytosol_0]
   Genes: fig|2848143.3.peg.1653

120. L-rhamnose transport via proton symport
   H+ [extracellular_0] + L-Rhamnose [extracellular_0] <-> H+ [cytosol_0] + L-Rhamnose [cytosol_0]
   Genes: fig|2848143.3.peg.2725

121. thiamine transport via ABC system, EC 7.6.2.p
   H2O [cytosol_0] + ATP [cytosol_0] + Thiamin [extracellular_0] -> ADP [cytosol_0] + Phosphate [cytosol_0] + H+ [cytosol_0] + Thiamin [cytosol_0]
   Genes: fig|2848143.3.peg.1998 and fig|2848143.3.peg.2000 and fig|2848143.3.peg.1999

122. PHEt6, EC 2.A.3.1.-
   L-Phenylalanine [extracellular_0] + H+ [extracellular_0] <-> L-Phenylalanine [cytosol_0] + H+ [cytosol_0]
   Genes: fig|2848143.3.peg.1952 and fig|2848143.3.peg.1456

123. Maltose permease MAL31, EC 2.A.56.-.-
   H+ [extracellular_0] + L-Malate [extracellular_0] <-> H+ [cytosol_0] + L-Malate [cytosol_0]
   Genes: fig|2848143.3.peg.2420

124. Fucose 1-phosphate transport via phosphate antiport
   2 Phosphate [cytosol_0] + L-Fucose 1-phosphate [extracellular_0] <-> 2 Phosphate [extracellular_0] + L-Fucose 1-phosphate [cytosol_0]
   Genes: fig|2848143.3.peg.2974

125. CO2 transporter via diffusion
   CO2 [extracellular_0] <-> CO2 [cytosol_0]
   Genes: unknown gene

126. Heme transport via ABC system
   Heme [extracellular_0] + H2O [cytosol_0] + ATP [cytosol_0] -> ADP [cytosol_0] + Phosphate [cytosol_0] + Heme [cytosol_0] + H+ [cytosol_0]
   Genes: unknown gene

127. Branched chain amino acid:H+ symporter (Isoleucine)
   H+ [extracellular_0] + L-Isoleucine [extracellular_0] -> H+ [cytosol_0] + L-Isoleucine [cytosol_0]
   Genes: unknown gene

128. Transport of succinate extracellular, EC 2.A.56.-.-
   Succinate [extracellular_0] + H+ [extracellular_0] <-> Succinate [cytosol_0] + H+ [cytosol_0]
   Genes: fig|2848143.3.peg.3719 or fig|2848143.3.peg.2420 or fig|2848143.3.peg.1406

129. Citrate transport via succinate antiport
   Succinate [cytosol_0] + Citrate [extracellular_0] <-> Succinate [extracellular_0] + Citrate [cytosol_0]
   Genes: fig|2848143.3.peg.1415

130. Na plus Proline L symporter
   L-Proline [extracellular_0] + Na+ [extracellular_0] <-> L-Proline [cytosol_0] + Na+ [cytosol_0]
   Genes: fig|2848143.3.peg.1023

131. EX_pro_L_e
   L-Proline [cytosol_0] <-> L-Proline [extracellular_0]
   Genes: fig|2848143.3.peg.2432

132. L-proline transport in via proton symport
   H+ [extracellular_0] + L-Proline [extracellular_0] <-> H+ [cytosol_0] + L-Proline [cytosol_0]
   Genes: fig|2848143.3.peg.2432

133. Copper transport via ABC system
   H2O [cytosol_0] + ATP [cytosol_0] + Cu2+ [extracellular_0] -> ADP [cytosol_0] + Phosphate [cytosol_0] + Cu2+ [cytosol_0] + H+ [cytosol_0]
   Genes: fig|2848143.3.peg.3265 or fig|2848143.3.peg.1515

134. Copper transporting ATPase, EC 3.6.3.-, 3.6.3.4, 3.A.3.-.-
   H2O [cytosol_0] + ATP [cytosol_0] + Cu2+ [cytosol_0] -> ADP [cytosol_0] + Phosphate [cytosol_0] + Cu2+ [extracellular_0] + H+ [cytosol_0]
   Genes: fig|2848143.3.peg.3265 or fig|2848143.3.peg.1515

135. Mg2 plus importing ATPase, EC 3.6.3.2, 7.2.2.m
   H2O [cytosol_0] + ATP [cytosol_0] + Mg [extracellular_0] -> ADP [cytosol_0] + Phosphate [cytosol_0] + H+ [cytosol_0] + Mg [cytosol_0]
   Genes: unknown gene

136. magnesium transport in/out via permease (no H+), EC 1.A.35.-.-
   Mg [cytosol_0] <-> Mg [extracellular_0]
   Genes: fig|2848143.3.peg.2831

Genes: fig|2848143.3.peg.3789, fig|2848143.3.peg.3719, fig|2848143.3.peg.2420, fig|2848143.3.peg.1406, fig|2848143.3.peg.4076, fig|2848143.3.peg.4077, fig|2848143.3.peg.4075, fig|2848143.3.peg.4078, fig|2848143.3.peg.1063, fig|2848143.3.peg.1298, fig|2848143.3.peg.4074, fig|2848143.3.peg.4073, fig|2848143.3.peg.1856, fig|2848143.3.peg.1857, fig|2848143.3.peg.3265, fig|2848143.3.peg.1515, fig|2848143.3.peg.2326, fig|2848143.3.peg.2066, fig|2848143.3.peg.3236, fig|2848143.3.peg.3750, fig|2848143.3.peg.1342, fig|2848143.3.peg.2918, fig|2848143.3.peg.4404, fig|2848143.3.peg.4374, fig|2848143.3.peg.2679, fig|2848143.3.peg.3612, fig|2848143.3.peg.1023, fig|2848143.3.peg.2657, fig|2848143.3.peg.2409, fig|2848143.3.peg.4611, fig|2848143.3.peg.4613, fig|2848143.3.peg.3285, fig|2848143.3.peg.3284, fig|2848143.3.peg.3283, fig|2848143.3.peg.3048, fig|2848143.3.peg.1197, fig|2848143.3.peg.1934, fig|2848143.3.peg.774, fig|2848143.3.peg.4537, fig|2848143.3.peg.415, fig|2848143.3.peg.2663, fig|2848143.3.peg.2269, fig|2848143.3.peg.3102, fig|2848143.3.peg.3825, fig|2848143.3.peg.3326, fig|2848143.3.peg.1550, fig|2848143.3.peg.4386, fig|2848143.3.peg.2287, fig|2848143.3.peg.412, fig|2848143.3.peg.2589, fig|2848143.3.peg.395, fig|2848143.3.peg.396, fig|2848143.3.peg.3935, fig|2848143.3.peg.1286, fig|2848143.3.peg.4137, fig|2848143.3.peg.2974, fig|2848143.3.peg.1572, fig|2848143.3.peg.1574, fig|2848143.3.peg.1575, fig|2848143.3.peg.1573, fig|2848143.3.peg.1062, fig|2848143.3.peg.1297, fig|2848143.3.peg.1308, fig|2848143.3.peg.146, fig|2848143.3.peg.1020, fig|2848143.3.peg.1021, fig|2848143.3.peg.4433, fig|2848143.3.peg.4468, fig|2848143.3.peg.4470, fig|2848143.3.peg.4469, fig|2848143.3.peg.4689, fig|2848143.3.peg.4843, fig|2848143.3.peg.4688, fig|2848143.3.peg.4842, fig|2848143.3.peg.4837, fig|2848143.3.peg.4690, fig|2848143.3.peg.4839, fig|2848143.3.peg.4844, fig|2848143.3.peg.2723, fig|2848143.3.peg.564, fig|2848143.3.peg.1179, fig|2848143.3.peg.1177, fig|2848143.3.peg.1178, fig|2848143.3.peg.3977, fig|2848143.3.peg.3478, fig|2848143.3.peg.1903, fig|2848143.3.peg.1904, fig|2848143.3.peg.1902, fig|2848143.3.peg.1363, fig|2848143.3.peg.2741, fig|2848143.3.peg.2738, fig|2848143.3.peg.2739, fig|2848143.3.peg.2740, fig|2848143.3.peg.576, fig|2848143.3.peg.2465, fig|2848143.3.peg.578, fig|2848143.3.peg.577, fig|2848143.3.peg.3633, fig|2848143.3.peg.2335, fig|2848143.3.peg.3879, fig|2848143.3.peg.3047, fig|2848143.3.peg.4491, fig|2848143.3.peg.4501, fig|2848143.3.peg.4496, fig|2848143.3.peg.4492, fig|2848143.3.peg.4502, fig|2848143.3.peg.4499, fig|2848143.3.peg.4495, fig|2848143.3.peg.4498, fig|2848143.3.peg.4494, fig|2848143.3.peg.4493, fig|2848143.3.peg.4497, fig|2848143.3.peg.4490, fig|2848143.3.peg.4500, fig|2848143.3.peg.2815, fig|2848143.3.peg.1490, fig|2848143.3.peg.4271, fig|2848143.3.peg.2590, fig|2848143.3.peg.4098, fig|2848143.3.peg.4096, fig|2848143.3.peg.3811, fig|2848143.3.peg.1656, fig|2848143.3.peg.2950, fig|2848143.3.peg.1334, fig|2848143.3.peg.1333, fig|2848143.3.peg.1335, fig|2848143.3.peg.189, fig|2848143.3.peg.191, fig|2848143.3.peg.190, fig|2848143.3.peg.3095, fig|2848143.3.peg.4623, fig|2848143.3.peg.3573, fig|2848143.3.peg.1952, fig|2848143.3.peg.2930, fig|2848143.3.peg.4377, fig|2848143.3.peg.4368, fig|2848143.3.peg.4369, fig|2848143.3.peg.4367, fig|2848143.3.peg.4366, fig|2848143.3.peg.2432, fig|2848143.3.peg.2054, fig|2848143.3.peg.2155, fig|2848143.3.peg.3375, fig|2848143.3.peg.582, fig|2848143.3.peg.764, fig|2848143.3.peg.581, fig|2848143.3.peg.765, fig|2848143.3.peg.583, fig|2848143.3.peg.763, fig|2848143.3.peg.584, fig|2848143.3.peg.762, fig|2848143.3.peg.4396, fig|2848143.3.peg.2831, fig|2848143.3.peg.4574, fig|2848143.3.peg.4575, fig|2848143.3.peg.4576, fig|2848143.3.peg.4573, fig|2848143.3.peg.4398, fig|2848143.3.peg.4222, fig|2848143.3.peg.4350, fig|2848143.3.peg.4373, fig|2848143.3.peg.947, fig|2848143.3.peg.1415, fig|2848143.3.peg.4797, fig|2848143.3.peg.2613, fig|2848143.3.peg.1172, fig|2848143.3.peg.1170, fig|2848143.3.peg.1173, fig|2848143.3.peg.2296, fig|2848143.3.peg.3770, fig|2848143.3.peg.92, fig|2848143.3.peg.846, fig|2848143.3.peg.847, fig|2848143.3.peg.647, fig|2848143.3.peg.848, fig|2848143.3.peg.845, fig|2848143.3.peg.1677, fig|2848143.3.peg.4314, fig|2848143.3.peg.1225, fig|2848143.3.peg.1226, fig|2848143.3.peg.1653, fig|2848143.3.peg.2725, fig|2848143.3.peg.1998, fig|2848143.3.peg.2000, fig|2848143.3.peg.1999, fig|2848143.3.peg.1456, fig|2848143.3.peg.526, fig|2848143.3.peg.525, fig|2848143.3.peg.524

Subsystem: Transport